Caffeine metabolism in Methylobacterium radiotolerans (strain ATCC 27329 / DSM 1819 / JCM 2831)
Subsystem of Path2Models BMID000000140767, a genome-scale metabolic model of Methylobacterium radiotolerans (strain ATCC 27329 / DSM 1819 / JCM 2831). It holds 1 reaction and 1 gene.
The model assigns no subsystems; reactions are grouped by the KEGG pathway of their KEGG reaction, so a group may be only a fragment of its pathway. Arrows are two-way because the pipeline did not curate directions.

reaction | equation | compartment | EC | gene rule | PMID
MNXR60597_i: R07981 | 2 H2O + 1,3,7-trimethyluric acid + dioxygen ⇌ CO(2) + hydrogen peroxide + 3,6,8-Trimethylallantoin | intracellular | 1.7.3.3 | pucL | -